Lactobacillus collinoides DSM 20515 = JCM 1123 (Tjmoutinho/Lactobacillus): Lysine biosynthesis
Organism: Secundilactobacillus collinoides DSM 20515 = JCM 1123
7 reactions and 6 genes.
The model file names no subsystems; reactions are grouped by the subsystem or pathway that their identifiers have in BiGG, VMH, KEGG or MetaCyc, so a group may be only a fragment of its pathway.

1. N6-Acetyl-LL-2,6-diaminoheptanedioate amidohydrolase (rxn01972_c), EC 3.5.1.47
   H2O + N-acetyl-LL-2,6-diaminopimelate ⇌ Acetate + LL-2,6-Diaminopimelate  (cytosol)
   Genes: 1423733_._3_._peg_._954 or 1423733_._3_._peg_._955 or 1423733_._3_._peg_._956

2. LL-2,6-Diaminoheptanedioate 2-epimerase (rxn01974_c), EC 5.1.1.7
   LL-2,6-Diaminopimelate ⇌ meso-2,6-Diaminopimelate  (cytosol)
   Genes: 1423733_._3_._peg_._3753

3. meso-2,6-diaminoheptanedioate carboxy-lyase (L-lysine-forming) (rxn00313_c), EC 4.1.1.20
   H+ + meso-2,6-Diaminopimelate ⇌ CO2 + L-Lysine  (cytosol)
   Genes: 1423733_._3_._peg_._952

4. UDP-N-acetylmuramoyl-L-alanyl-D-glutamate:(L)-meso-2,6-diaminoheptanedioate gamma-ligase (ADP-forming) (rxn02011_c), EC 6.3.2.13
   ATP + meso-2,6-Diaminopimelate + UDP-N-acetylmuramoyl-L-alanyl-D-glutamate → ADP + Phosphate + H+ + UDP-N-acetylmuramoyl-L-alanyl-D-gamma-glutamyl-meso-2-6-diaminopimelate  (cytosol)

5. UDP-N-acetylmuramoyl-L-alanyl-D-glutamyl-meso-2,6-diaminoheptanedioate:D-alanyl-D-alanine ligase(ADP-forming) (rxn03164_c), EC 6.3.2.10, 6.3.2.15
   ATP + Ala-Ala + UDP-N-acetylmuramoyl-L-alanyl-D-gamma-glutamyl-meso-2-6-diaminopimelate → ADP + Phosphate + H+ + UDP-N-acetylmuramoyl-L-alanyl-D-glutamyl-6-carboxy-L-lysyl-D-alanyl- D-alanine  (cytosol)

6. rxn03012 (rxn03012_c), EC 3.5.99.-
   L-2-Amino-6-oxopimelate → H2O + H+ + tetrahydrodipicolinate  (cytosol)

7. Acetyl-CoA:L-2,3,4,5-tetrahydrodipicolinate N2-acetyltransferase (rxn03030_c), EC 2.3.1.89
   H2O + Acetyl-CoA + tetrahydrodipicolinate ⇌ CoA + L-2-Acetamido-6-oxopimelate  (cytosol)
   Genes: 1423733_._3_._peg_._953

Genes: 1423733_._3_._peg_._953, 1423733_._3_._peg_._3753, 1423733_._3_._peg_._954, 1423733_._3_._peg_._955, 1423733_._3_._peg_._956, 1423733_._3_._peg_._952